Inorganic Ion Transport and Metabolism in an organism or community that the file does not name
Subsystem of iVcul (maureencarey/paradigm), a genome-scale metabolic model of an organism or community that the file does not name. It holds 7 reactions and 2 genes.
The model file names no subsystems; reactions are grouped by the subsystem or pathway that their identifiers have in BiGG, VMH, KEGG or MetaCyc, so a group may be only a fragment of its pathway.

- 4 Fe2+ + 4 H+ + O2 => 4 Iron (Fe3+) + 2 H2O in the cytoplasm. Ferroxidase (EC 1.16.3.1), encoded by VCUG_00631 or VCUG_02013.
- ATP [cytoplasm] + Fe(III)hydroxamate [extracellular] + H2O [cytoplasm] => ADP [cytoplasm] + Fe(III)hydroxamate [cytoplasm] + H+ [cytoplasm] + Phosphate [cytoplasm]. Ferric-dicitrate transport via ABC system (periplasm), no gene assigned.
- ATP [cytoplasm] + Fe(III)dicitrate [extracellular] + H2O [cytoplasm] => ADP [cytoplasm] + 2 Citrate [cytoplasm] + Iron (Fe3+) [cytoplasm] + H+ [cytoplasm] + Phosphate [cytoplasm]. Iron transport from ferric-dicitrate via ABC system (periplasm), no gene assigned.
- ATP [cytoplasm] + H2O [cytoplasm] + Tungstate [extracellular] => ADP [cytoplasm] + H+ [cytoplasm] + Phosphate [cytoplasm] + Tungstate [cytoplasm]. Tungstate transport via ABC system (periplasm) (EC 3.6.3.55), no gene assigned.
- ATP [cytoplasm] + Cu+ [cytoplasm] + H2O [cytoplasm] => ADP [cytoplasm] + Cu+ [extracellular] + H+ [cytoplasm] + Phosphate [cytoplasm]. Copper (Cu +1) ABC transporter (periplasm) (EC 3.6.3.54), no gene assigned.
- ATP [cytoplasm] + Ferrichrome [extracellular] + H2O [cytoplasm] => ADP [cytoplasm] + Ferrichrome [cytoplasm] + H+ [cytoplasm] + Phosphate [cytoplasm]. Ferrichrome transport via ABC system (periplasm) (EC 3.6.3.34), no gene assigned.
- ATP [cytoplasm] + Generic ferrioxamine-Fe-III [extracellular] + H2O [cytoplasm] => ADP [cytoplasm] + Generic ferrioxamine-Fe-III [cytoplasm] + H+ [cytoplasm] + Phosphate [cytoplasm]. Ferroxamine transport via ABC system (periplasm), no gene assigned.

Genes: VCUG_00631, VCUG_02013